Pathway: Phosphotransferase system (PTS) - Bacillus amyloliquefaciens LL3
KEGG pathway bql02060
Organism: Bacillus amyloliquefaciens LL3 (Prokaryotes > Bacteria > Bacilli > Bacillus)
The steps and any description are KEGG's general ones. This genome's genes are matched to them by orthology.
Class: Environmental Information Processing > Membrane transport

The phosphoenolpyruvate (PEP)-dependent phosphotransferase system (PTS) is a major mechanism used by bacteria for uptake of carbohydrates, particularly hexoses, hexitols, and disaccharides, where the source of energy is from PEP. The PTS consists of two general components, enzyme I (EI) and histidine phosphocarrier protein (HPr), and of membrane-bound sugar specific permeases (enzymes II). Each enzyme II (EII) complex consists of one or two hydrophobic integral membrane domains (domains C and D) and two hydrophilic domains (domains A and B). EII complexes may exist as distinct proteins or as a single multidomain protein. The PTS catalyzes the uptake of carbohydrates and their conversion into their respective phosphoesters during transport. There are four successive phosphoryl transfers in the PTS. Initial autophosphorylation of EI, using PEP as a substrate, is followed by transfer of the phosphoryl group from EI to HPr. EIIA catalyzes the self-phosphoryl transfer from HPr after which the phosphoryl group is transferred to histidine or cysteine residues of EIIB. The sugar is transported through the membrane-bound EIIC and is phosphorylated by the appropriate sugar-specific EIIB.

Interactions and regulation (reference wiring, genes placed by orthology)
- Key: -> activation, -| inhibition, => induced expression, =| repressed expression, --- binding, -+- dissociation, ..> indirect effect, -/- lost interaction, ... state change.
- ptsI -> phos (phosphorylation)
- phos -> ypqE; nagP; murP/sacP; bglP; the complex of treP + ypqE; the complex of lacE + lacF; the complex of ywbA/licC/gmuC + licB/ydhM + licA/gmuA; mtlA; ptsG; manP (phosphorylation)
- ypqE is linked to D-Glucose 6-phosphate (relation type not given)
- ptsG is linked to D-Glucose 6-phosphate (relation type not given)
- nagP is linked to N-Acetyl-D-glucosamine 6-phosphate (relation type not given)
- ypqE is linked to Maltose 6'-phosphate/D-Glucose 6-phosphate (relation type not given)
- bglP is linked to Arbutin 6-phosphate/Salicin 6-phosphate (relation type not given)
- murP/sacP is linked to Sucrose 6-phosphate (relation type not given)
- ypqE is linked to Arbutin 6-phosphate/Salicin 6-phosphate/6-Phospho-beta-D-glucosyl-(1,4)-D-glucose (relation type not given)
- ypqE is linked to N-Acetylmuramic acid 6-phosphate (relation type not given)
- The complex of treP + ypqE is linked to alpha,alpha'-Trehalose 6-phosphate (relation type not given)
- manP -> D-Mannose 6-phosphate (phosphorylation)
- mtlA is linked to D-Mannitol 1-phosphate (relation type not given)
- The complex of lacE + lacF is linked to Lactose 6'-phosphate (relation type not given)
- The complex of ywbA/licC/gmuC + licB/ydhM + licA/gmuA is linked to N,N'-Diacetylchitobiose 6'-phosphate/6-Phospho-beta-D-glucosyl-(1,4)-D-glucose (relation type not given)
- phos -> fruA (phosphorylation)
- D-Glucose is linked to ypqE (relation type not given)
- fruK is linked to beta-D-Fructose 1,6-bisphosphate (relation type not given)
- N-Acetyl-D-glucosamine is linked to nagP (relation type not given)
- Maltose/D-Glucose is linked to ypqE (relation type not given)
- D-Glucose/D-Glucoside is linked to ptsG (relation type not given)
- Sucrose is linked to murP/sacP (relation type not given)
- Arbutin/Salicin is linked to bglP (relation type not given)
- Arbutin/Salicin/Cellobiose is linked to ypqE (relation type not given)
- alpha,alpha-Trehalose is linked to the complex of treP + ypqE (relation type not given)
- N-Acetylmuramate is linked to ypqE (relation type not given)
- Lactose is linked to the complex of lacE + lacF (relation type not given)
- Mannitol is linked to mtlA (relation type not given)
- D-Mannose -> manP (phosphorylation)
- Cellobiose/Chitobiose is linked to the complex of ywbA/licC/gmuC + licB/ydhM + licA/gmuA (relation type not given)

Genes
- ptsI (LL3_01495): phosphotransferase system (PTS) enzyme I [K08483; EC 2.7.3.9]
- phos (LL3_01494): Phosphocarrier protein HPr [K02784]
- ptsG (LL3_01493): phosphotransferase system (PTS) glucose-specific enzyme IICBA component [K20118; EC 2.7.1.199]
- ypqE (LL3_02404): putative phosphotransferase system enzyme IIA component [K02777; EC 2.7.1.-]
- nagP (LL3_00793): phosphotransferase system (PTS) N-acetylglucosamine-specific enzyme IICB component [K02804; EC 2.7.1.193]
- murP (LL3_00171): N-acetyl muramic acid-specific phosphotransferase system, EIIBC component [K02810; EC 2.7.1.211]
- sacP (LL3_03948): phosphotransferase system (PTS) sucrose-specific enzyme IIBC component [K02810; EC 2.7.1.211]
- bglP (LL3_04072): phosphotransferase system (PTS) beta-glucoside-specific enzyme IIBCA component [K02757; EC 2.7.1.-]
- malP (LL3_00845): PTS system, maltose-specific enzyme IIBC component, putative [K02750; EC 2.7.1.208, 2.7.1.-]
- treP (LL3_00800): PTS system trehalose-specific EIIBC component [K02819; EC 2.7.1.201]
- manP (LL3_02791): PTS system, mannose-specific IIA component [K25814; EC 2.7.1.191]
- mtlA (LL3_00383): PTS system, mannitol specific IIA component [K02798; EC 2.7.1.197]
- mtlA (LL3_00382): PTS system, mannitol-specific enzyme II, BC component [K02800; EC 2.7.1.197]
- lacF (LL3_01304): PTS system, lactose-specific IIA component [K02786; EC 2.7.1.207]
- lacE (LL3_01303): PTS system, lactose-specific IIB component [K02788; EC 2.7.1.207]
- licA (LL3_04005): lichenan-specific phosphotransferase system, EIIA component [K02759; EC 2.7.1.196, 2.7.1.205]
- gmuA (LL3_04018): glucomannan-specific phosphotransferase system, EIIA component [K02759; EC 2.7.1.196, 2.7.1.205]
- licB (LL3_04007): trigger enzyme: lichenan-specific phosphotransferase system, EIIB component [K02760; EC 2.7.1.196, 2.7.1.205]
- ydhM (LL3_04017): PTS system, cellobiose-specific IIB component [K02760; EC 2.7.1.196, 2.7.1.205]
- ywbA (LL3_03990): PTS system, cellobiose-specific IIC component [K02761]
- licC (LL3_04006): lichenan-specific phosphotransferase system, EIIC component [K02761]
- gmuC (LL3_04019): oligo-alpha-mannoside phosphotransferase system enzyme IIC [K02761]
- fruA (LL3_01544): phosphotransferase system (PTS) fructose-specific enzyme IIABC component [K02770; EC 2.7.1.202]
- fruK (LL3_01543): fructose-1-phosphate kinase [K00882; EC 2.7.1.56]
